Organism: Bos taurus
Category: Metabolic
Propagated by homology from PW037119

Description
A triglyceride (TG, triacylglycerol, TAG, or triacylglyceride) is an ester derived from glycerol and three fatty acids. Triglycerides are the main constituents of body fat in humans and other animals, as well as vegetable fat. They are also present in the blood to enable the bidirectional transference of adipose fat and blood glucose from the liver, and are a major component of human skin oils. (Wikipedia) De novo biosynthesis of triglycerides is also known as the phosphatidic acid pathway, and it is mainly associated with the liver and adipose tissue. All membrane-localized enzymes are coloured dark green in the image. First, dihydroxyacetone phosphate (or glycerone phosphate) from glycolysis is used by the cytosolic enzyme glycerol-3-phosphate dehydrogenase [NAD(+)] to synthesize sn-glycerol 3-phosphate. Second, the mitochondrial outer membrane enzyme glycerol-3-phosphate acyltransferase esterifies an acyl-group to the sn-1 position of sn-glycerol 3-phosphate to form 1-acyl-sn-glycerol 3-phosphate (lysophosphatidic acid or LPA). The next three steps are localized to the endoplasmic reticulum membrane. The enzyme 1-acyl-sn-glycerol-3-phosphate acyltransferase converts LPA into phosphatidic acid (1,2-diacyl-sn-glycerol 3-phosphate) by esterifying an acyl-group to the sn-2 position of the glycerol backbone. Next, magnesium-dependent phosphatidate phosphatase catalyzes the conversion of phosphatidic acid into diacylglycerol. Last, the enzyme diacylglycerol O-acyltransferase synthesizes triacylglycerol from diacylglycerol and a fatty acyl-CoA.

Proteins
Glycerol-3-phosphate dehydrogenase [NAD(+)], cytoplasmic (GPD1, Q5EA88)

Metabolites
Coenzyme A; DG(22:0/20:2(11Z,14Z)/0:0); Dihydroxyacetone phosphate; Docosanoyl-CoA; Eicosadienoyl-CoA; Glycerol 3-phosphate; Gondoyl-CoA; Hydrogen Ion; LysoPA(22:0/0:0); NAD; NADH; PA(22:0/20:2(11Z,14Z)); Phosphate; TG(22:0/20:2(11Z,14Z)/20:1(11Z)); Water

Reactions among these elements
1. Dihydroxyacetone phosphate + NADH => Glycerol 3-phosphate + NAD; catalysed by Glycerol-3-phosphate dehydrogenase [NAD(+)], cytoplasmic (GPD1)
2. Docosanoyl-CoA + Glycerol 3-phosphate => Coenzyme A + LysoPA(22:0/0:0); catalysed by Glycerol-3-phosphate acyltransferase (GNPAT)
3. LysoPA(22:0/0:0) + Eicosadienoyl-CoA => Coenzyme A + PA(22:0/20:2(11Z,14Z)); catalysed by 1-Acyl-sn-glycerol-3-phosphate acyltransferase
4. PA(22:0/20:2(11Z,14Z)) + Water => DG(22:0/20:2(11Z,14Z)/0:0) + Phosphate; catalysed by Phosphatidate phosphatase
5. DG(22:0/20:2(11Z,14Z)/0:0) + Gondoyl-CoA => TG(22:0/20:2(11Z,14Z)/20:1(11Z)) + Coenzyme A; catalysed by Diacylglycerol O-acyltransferase

Pathway: De Novo Triacylglycerol Biosynthesis TG(22:0/20:2(11Z,14Z)/20:1(11Z)) (PW162953)